Arabinogalactan biosynthesis in an organism or community that the file does not name
Subsystem of BiGG (Jingyi-Cai/OptME), a genome-scale metabolic model of an organism or community that the file does not name. It holds 9 reactions.
The model file names no subsystems; reactions are grouped by the subsystem or pathway that their identifiers have in BiGG, VMH, KEGG or MetaCyc, so a group may be only a fragment of its pathway.

reaction | equation | compartment | EC | gene rule | PMID
Rhamnosyltransferase (LPS O16 antigen biosynthesis) | DTDP-L-rhamnose + Undecaprenyl diphospho N-acetyl-glucosamine → DTDP + H+ + Rhamanosyl-N-acetylglucosamyl-undecaprenyl diphosphate | cytosol | - | - | -
Galactofuranose transferse (M tb) | H2O + Rhamanosyl-N-acetylglucosamyl-undecaprenyl diphosphate + 30 UDP-D-galacto-1,4-furanose → Galactofuranosyl(30)-rhamanosyl-N-acetylglucosamyl-undecaprenyl diphosphate (M tb) + 30 H+ + 30 UDP | cytosol | - | - | -
Arabinofuranosyl transferase (M tb) | Decaprenylphosphoryl-beta-D-arabinofuranose + Galactofuranosyl(30)-rhamanosyl-N-acetylglucosamyl-undecaprenyl diphosphate (M tb) → Arabinofuranose-galactofuranosyl(30)-rhamanosyl-N-acetylglucosamyl-undecaprenyl diphosphate (M tb) + (E,E,E,E,E,E,E,Z,Z) decaprenyl phosphate | cytosol | - | - | -
Phosphoribose transferase (undecaprenyl phosphate) | (E,E,E,E,E,E,E,Z,Z) decaprenyl phosphate + 5-Phospho-alpha-D-ribose 1-diphosphate → Decaprenylphosphoryl-beta-D-5-phosphoribose + Diphosphate | cytosol | - | - | -
DCPDPP | Decaprenylphosphoryl-beta-D-5-phosphoribose + H2O → Decaprenylphosphoryl-beta-D-5-ribose + Phosphate | cytosol | - | - | -
Decaprenylphosphoryl  ribose, arabinofuranose isomerization | Decaprenylphosphoryl-beta-D-5-ribose ⇌ Decaprenylphosphoryl-beta-D-arabinofuranose | cytosol | - | - | -
ALDR | D Arabinose + H+ + NADPH → Arabl D c + NADP+ | cytosol | - | - | -
AL4D | Arabl D c + NAD+ → H+ + NADH + D-Xylulose | cytosol | - | - | -
MANT1 | Phosphatidylinositol mannoside tetra-mannose (tuberculosis) + (E,E,E,E,E,E,E,Z,Z) decaprenyl mannose phosphate → Lipomannoside + (E,E,E,E,E,E,E,Z,Z) decaprenyl phosphate | cytosol | - | - | -